Path2Models BMID000000142645: Linoleic acid metabolism
Organism: Xanthomonas campestris pv. raphani 756C
2 reactions and 2 genes.
The model assigns no subsystems; reactions are grouped by the KEGG pathway of their KEGG reaction, so a group may be only a fragment of its pathway. Arrows are two-way because the pipeline did not curate directions.

- 2 H2O + gamma-linolenate + an oxidized electron acceptor <=> AH2 + linoleate + dioxygen in the intracellular. Linoleoyl-CoA,hydrogen-donor:oxygen oxidoreductase (EC 1.14.19.-, 1.14.19.3), encoded by XCR_0405.
- linoleate + 1-acylglycerophosphocholine <=> a 1,2-diacyl-sn-glycero-3-phosphocholine + H2O in the intracellular. Phosphatidylcholine 2-acylhydrolase (EC 3.1.1.4), encoded by XCR_1692.